Pathway: Metabolic pathways - Aspergillus nidulans (part 6 of 10)
KEGG pathway ani01100
Organism: Aspergillus nidulans (Eukaryotes > Fungi > Ascomycetes > Eurotiomycetes)
Genes are placed on KEGG's reference pathway by orthology. The organism may not use every step.

Further reactions:
- Citrate <=> Acetyl-CoA. ATP + Citrate + CoA <=> ADP + Orthophosphate + Acetyl-CoA + Oxaloacetate (R00352, EC 2.3.3.8). Catalysed by ATP citrate (pro-S)-lyase: ANIA_02435, ANIA_02436.
- 2-Oxoglutarate <=> L-Glutamate. L-Glutamate + NADP+ + H2O <=> 2-Oxoglutarate + Ammonia + NADPH + H+ (R00248, EC 1.4.1.4). Catalysed by glutamate dehydrogenase (NADP+): ANIA_04376.
- D-Erythrose 4-phosphate + Glycerone phosphate <=> Sedoheptulose 1,7-bisphosphate. Sedoheptulose 1,7-bisphosphate <=> Glycerone phosphate + D-Erythrose 4-phosphate (R01829, EC 4.1.2.13). Catalysed by fructose-bisphosphate aldolase, class II: ANIA_01888, ANIA_02334, ANIA_02875.
- ent-Kaurene <=> Kaur-16-en-18-ol. ent-Kaurene + [Reduced NADPH---hemoprotein reductase] + Oxygen <=> Kaur-16-en-18-ol + [Oxidized NADPH---hemoprotein reductase] + H2O (R06291, EC 1.14.14.86). Catalysed by ent-kaurene oxidase: ANIA_01598.
- Kaur-16-en-18-ol <=> Kaur-16-en-18-al. Kaur-16-en-18-ol + [Reduced NADPH---hemoprotein reductase] + Oxygen <=> Kaur-16-en-18-al + [Oxidized NADPH---hemoprotein reductase] + 2 H2O (R06292, EC 1.14.14.86). Catalysed by ent-kaurene oxidase: ANIA_01598.
- Kaur-16-en-18-al <=> Kaur-16-en-18-oic acid. Kaur-16-en-18-al + [Reduced NADPH---hemoprotein reductase] + Oxygen <=> Kaur-16-en-18-oic acid + [Oxidized NADPH---hemoprotein reductase] + H2O (R06293, EC 1.14.14.86). Catalysed by ent-kaurene oxidase: ANIA_01598.
- Dolichyl phosphate D-mannose + [Protein]-L-serine <=> (Man)1 (Ser/Thr)1. Dolichyl phosphate D-mannose + [Protein]-L-serine <=> Dolichyl phosphate + G13027 (R07620, EC 2.4.1.109). Catalysed by dolichyl-phosphate-mannose-protein mannosyltransferase: ANIA_01459, ANIA_04761, ANIA_05105.
- 5-Oxopentanoate <=> Glutarate. 5-Oxopentanoate + NAD+ + H2O <=> Glutarate + NADH + H+ (R02401, EC 1.2.1.20). Catalysed by succinate-semialdehyde dehydrogenase / glutarate-semialdehyde dehydrogenase: ANIA_03829, ANIA_07315, ANIA_10011.
- Glutaryl-CoA <=> Crotonoyl-CoA. Glutaryl-CoA + Electron-transferring flavoprotein <=> Crotonoyl-CoA + Reduced electron-transferring flavoprotein + CO2 (R02488, EC 1.3.8.6). Catalysed by glutaryl-CoA dehydrogenase: ANIA_02762.
- D-Glycerate <=> 2-Phospho-D-glycerate. D-Glycerate + ATP <=> 2-Phospho-D-glycerate + ADP (R08572, EC 2.7.1.165). Catalysed by glycerate 2-kinase: ANIA_06943.
- Malonyl-[acp] methyl ester <=> 3-Ketoglutaryl-[acp] methyl ester. Malonyl-[acp] methyl ester + Malonyl-[acyl-carrier protein] <=> 3-Ketoglutaryl-[acp] methyl ester + CO2 + Acyl-carrier protein (R10115, EC 2.3.1.179). Catalysed by 3-oxoacyl-[acyl-carrier-protein] synthase II: ANIA_07489.
- 3-Ketoglutaryl-[acp] methyl ester <=> 3-Hydroxyglutaryl-[acp] methyl ester. 3-Ketoglutaryl-[acp] methyl ester + NADPH + H+ <=> 3-Hydroxyglutaryl-[acp] methyl ester + NADP+ (R10116, EC 1.1.1.100). Catalysed by 3-oxoacyl-[acyl-carrier protein] reductase: ANIA_04934, ANIA_06450, ANIA_10122, ANIA_10690.
- Glutaryl-[acp] methyl ester <=> 3-Ketopimeloyl-[acp] methyl ester. Glutaryl-[acp] methyl ester + Malonyl-[acyl-carrier protein] <=> 3-Ketopimeloyl-[acp] methyl ester + CO2 + Acyl-carrier protein (R10119, EC 2.3.1.179). Catalysed by 3-oxoacyl-[acyl-carrier-protein] synthase II: ANIA_07489.
- 3-Ketopimeloyl-[acp] methyl ester <=> 3-Hydroxypimeloyl-[acp] methyl ester. 3-Ketopimeloyl-[acp] methyl ester + NADPH + H+ <=> 3-Hydroxypimeloyl-[acp] methyl ester + NADP+ (R10120, EC 1.1.1.100). Catalysed by 3-oxoacyl-[acyl-carrier protein] reductase: ANIA_04934, ANIA_06450, ANIA_10122, ANIA_10690.
- 1-Phosphatidyl-D-myo-inositol <=> (GlcNAc)1 (Ino-P)1. UDP-N-acetyl-D-glucosamine + 1-Phosphatidyl-D-myo-inositol <=> UDP + G00143 (R05916, EC 2.4.1.198). Catalysed by phosphatidylinositol N-acetylglucosaminyltransferase subunit A: ANIA_00636; phosphatidylinositol N-acetylglucosaminyltransferase subunit C: ANIA_11232, ANIA_11233; phosphatidylinositol N-acetylglucosaminyltransferase subunit Q: ANIA_10611; phosphatidylinositol N-acetylglucosaminyltransferase subunit P: ANIA_08070; dolichol phosphate-mannose biosynthesis regulatory protein: ANIA_11234.
- (GlcNAc)1 (Ino-P)1 <=> (GlcN)1 (Ino-P)1. G00143 + H2O <=> G00144 + Acetate (R05917, EC 3.5.1.89). Catalysed by N-acetylglucosaminylphosphatidylinositol deacetylase: ANIA_00049.
- (GlcN)1 (Ino-P)1 <=> (GlcN)1 (Ino(acyl)-P)1. G00144 + Palmitoyl-CoA <=> G00145 + CoA (R05918, EC 2.3.-.-). Catalysed by glucosaminylphosphatidylinositol acyltransferase: AN0827.2, ANIA_00827.
- (GlcN)1 (Ino(acyl)-P)1 <=> (GlcN)1 (Ino(acyl)-P)1 (Man)1. Dolichyl phosphate D-mannose + G00145 <=> Dolichyl phosphate + G00146 (R05919, EC 2.4.1.-). Catalysed by GPI mannosyltransferase 1 subunit M: ANIA_03370.
- (GlcN)1 (Ino(acyl)-P)1 (Man)2 <=> (GlcN)1 (Ino(acyl)-P)1 (Man)2 (EtN)1 (P)1. G13128 + Phosphatidylethanolamine <=> G00148 + 1,2-Diacyl-sn-glycerol (R12351, EC 2.7.-.-). Catalysed by GPI ethanolamine phosphate transferase 1: ANIA_07049.
- (GlcN)1 (Ino(acyl)-P)1 (Man)2 (EtN)1 (P)1 <=> (GlcN)1 (Ino(acyl)-P)1 (Man)3 (EtN)1 (P)1. Dolichyl phosphate D-mannose + G00148 <=> Dolichyl phosphate + G00149 (R05922, EC 2.4.1.-). Catalysed by GPI mannosyltransferase 3: ANIA_01811.
- (GlcN)1 (Ino(acyl)-P)1 (Man)3 (EtN)1 (P)1 <=> (GlcN)1 (Ino(acyl)-P)1 (Man)3 (EtN)2 (P)2. Phosphatidylethanolamine + G00149 <=> 1,2-Diacyl-sn-glycerol + G13044 (R08107, EC 2.7.-.-). Catalysed by GPI ethanolamine phosphate transferase 3 subunit O: ANIA_06589.
- 5-Methoxy-2-methyl-3-(all-trans-polyprenyl)benzene-1,4-diol <=> 3-Demethylubiquinol. 5-Methoxy-2-methyl-3-(all-trans-polyprenyl)benzene-1,4-diol + Reduced acceptor + Oxygen <=> 3-Demethylubiquinol + Acceptor + H2O (R12067, EC 1.14.99.60). Catalysed by 3-demethoxyubiquinol 3-hydroxylase: ANIA_04569.
- L-Aspartate 4-semialdehyde <=> (2S,4S)-4-Hydroxy-2,3,4,5-tetrahydrodipicolinate. L-Aspartate 4-semialdehyde + Pyruvate <=> (2S,4S)-4-Hydroxy-2,3,4,5-tetrahydrodipicolinate + H2O (R10147, EC 4.3.3.7). Catalysed by 4-hydroxy-tetrahydrodipicolinate synthase: ANIA_02728.
- (GlcA)2 (GlcNAc)1 (S)1 <=> (GlcA)1 (GlcNAc)1 (S)1. G13040 + H2O <=> G09660 + D-Glucuronate (R07818, EC 3.2.1.31). Catalysed by beta-glucuronidase: ANIA_05361.
- 5-Carboxy-2-pentenoyl-CoA <=> (3S)-3-Hydroxyadipyl-CoA. 5-Carboxy-2-pentenoyl-CoA + H2O <=> (3S)-3-Hydroxyadipyl-CoA (R06942, EC 4.2.1.17). Catalysed by enoyl-CoA hydratase: ANIA_05916, ANIA_09128.
- (3S)-3-Hydroxyadipyl-CoA <=> 3-Oxoadipyl-CoA. (3S)-3-Hydroxyadipyl-CoA + NAD+ <=> 3-Oxoadipyl-CoA + NADH + H+ (R06941, EC 1.1.1.157, 1.1.1.35). Catalysed by 3-hydroxyacyl-CoA dehydrogenase: ANIA_07238; 3-hydroxybutyryl-CoA dehydrogenase: ANIA_07008.
- Oxaloacetate + Propanoyl-CoA <=> 2-Methylcitrate. 2-Methylcitrate + CoA <=> Propanoyl-CoA + Oxaloacetate + H2O (R00931, EC 2.3.3.5). Catalysed by 2-methylcitrate synthase: ANIA_06650.
- 2-Methylcitrate <=> (Z)-But-2-ene-1,2,3-tricarboxylate. 2-Methylcitrate <=> (Z)-But-2-ene-1,2,3-tricarboxylate + H2O (R04424, EC 4.2.1.79). Catalysed by 2-methylcitrate dehydratase: ANIA_06639.
- (2S,3R)-3-Hydroxybutane-1,2,3-tricarboxylate <=> Succinate. (2S,3R)-3-Hydroxybutane-1,2,3-tricarboxylate <=> Pyruvate + Succinate (R00409, EC 4.1.3.30). Catalysed by isocitrate/methylisocitrate lyase: ANIA_05634, ANIA_08755.
- D-Fructose 6-phosphate <=> D-Mannose 6-phosphate. D-Mannose 6-phosphate <=> D-Fructose 6-phosphate (R00772, EC 5.3.1.8). Catalysed by mannose-6-phosphate isomerase: ANIA_00667, ANIA_01715.
- Oxaloacetate <=> L-Aspartate. L-Aspartate + 2-Oxoglutarate <=> Oxaloacetate + L-Glutamate (R00355, EC 2.6.1.1). Catalysed by aspartate aminotransferase, cytoplasmic: ANIA_06048, ANIA_08709; aspartate aminotransferase, mitochondrial: ANIA_01993.
- Pyruvate <=> L-Alanine. L-Alanine + 2-Oxoglutarate <=> Pyruvate + L-Glutamate (R00258, EC 2.6.1.2). Catalysed by alanine transaminase: ANIA_01923.
- Glycine <=> 5-Aminolevulinate. Succinyl-CoA + Glycine <=> 5-Aminolevulinate + CoA + CO2 (R00830, EC 2.3.1.37). Catalysed by 5-aminolevulinate synthase: ANIA_02284.
- N-Acetyl-L-citrulline <=> L-Citrulline. N-Acetyl-L-citrulline + H2O <=> Acetate + L-Citrulline (R09107, EC 3.5.1.16). Catalysed by acetylornithine deacetylase: ANIA_05749.
- Acetate <=> Acetyl phosphate. ATP + Acetate <=> ADP + Acetyl phosphate (R00315, EC 2.7.2.1). Catalysed by acetate kinase: ANIA_04914.
- Acetate <=> Acetyl-CoA. ATP + Acetate + CoA <=> AMP + Diphosphate + Acetyl-CoA (R00235, EC 6.2.1.1). Catalysed by acetyl-CoA synthetase: ANIA_05626.
- L-Gulonate <=> L-Gulono-1,4-lactone. L-Gulono-1,4-lactone + H2O <=> L-Gulonate (R02933, EC 3.1.1.17). Catalysed by gluconolactonase: ANIA_08977.
- 2-Oxo-3-hydroxy-4-phosphobutanoate <=> O-Phospho-4-hydroxy-L-threonine. O-Phospho-4-hydroxy-L-threonine + 2-Oxoglutarate <=> 2-Oxo-3-hydroxy-4-phosphobutanoate + L-Glutamate (R05085, EC 2.6.1.52). Catalysed by phosphoserine aminotransferase: ANIA_10298.
- D-Galactonate <=> 2-Dehydro-3-deoxy-D-galactonate. D-Galactonate <=> 2-Dehydro-3-deoxy-D-galactonate + H2O (R03033, EC 4.2.1.6). Catalysed by galactonate dehydratase: ANIA_10599, ANIA_10600.
- L-Tryptophan <=> Tryptamine. L-Tryptophan <=> Tryptamine + CO2 (R00685, EC 4.1.1.105, 4.1.1.28). Catalysed by aromatic-L-amino-acid/L-tryptophan decarboxylase: ANIA_10299.
- 2-trans,6-trans-Farnesal <=> Farnesoic acid. 2-trans,6-trans-Farnesal + NAD+ + H2O <=> Farnesoic acid + NADH + H+ (R08146, EC 1.2.1.3). Catalysed by aldehyde dehydrogenase (NAD+): ANIA_00554, ANIA_01689, ANIA_04054, ANIA_04126, ANIA_05435, ANIA_08985, ANIA_09034.
- 5,6-Dihydrouracil <=> 3-Ureidopropionate. 5,6-Dihydrouracil + H2O <=> 3-Ureidopropionate (R02269, EC 3.5.2.2). Catalysed by dihydropyrimidinase: ANIA_01823, ANIA_08418.
- (R)-5,6-Dihydrothymine <=> (R)-3-Ureidoisobutyrate. (R)-5,6-Dihydrothymine + H2O <=> (R)-3-Ureidoisobutyrate (R03055, EC 3.5.2.2). Catalysed by dihydropyrimidinase: ANIA_01823, ANIA_08418.
- L-Threonine <=> 2-Oxobutanoate. L-Threonine <=> 2-Oxobutanoate + Ammonia (R00996, EC 4.3.1.19). Catalysed by threonine dehydratase: ANIA_02525, ANIA_03830; L-serine/L-threonine ammonia-lyase: ANIA_03866, ANIA_04217.
- (Gal)1 (GlcNAc)2 (S)1 <=> (Gal)1 (GlcNAc)1 (S)1. G13074 + H2O <=> G01391 + N-Acetyl-D-glucosamine (R07809, EC 3.2.1.52). Catalysed by hexosaminidase: ANIA_01502, ANIA_02424.
- (Gal)1 (GlcNAc)2 (S)2 <=> (Gal)1 (GlcNAc)1 (S)1. G13073 + H2O <=> G01391 + N-Acetyl-D-glucosamine 6-sulfate (R07810, EC 3.2.1.52). Catalysed by hexosaminidase: ANIA_01502, ANIA_02424.
- L-Cystathionine <=> L-Cysteine. L-Cystathionine + H2O <=> L-Cysteine + Ammonia + 2-Oxobutanoate (R01001, EC 4.4.1.1). Catalysed by cystathionine gamma-lyase: ANIA_01446.
- L-Tyrosine <=> Tyramine. L-Tyrosine <=> Tyramine + CO2 (R00736, EC 4.1.1.28). Catalysed by aromatic-L-amino-acid/L-tryptophan decarboxylase: ANIA_10299.
- Ammonia <=> L-Glutamine. ATP + L-Glutamate + Ammonia <=> ADP + Orthophosphate + L-Glutamine (R00253, EC 6.3.1.2). Catalysed by glutamine synthetase: ANIA_04159, ANIA_06654.
- (2R)-3-Sulfolactate <=> 3-Sulfopyruvate. (2R)-3-Sulfolactate + NAD+ <=> 3-Sulfopyruvate + NADH + H+ (R07136, EC 1.1.1.37). Catalysed by malate dehydrogenase: ANIA_05031, ANIA_06499, ANIA_06717.
- O-Phospho-L-homoserine <=> L-Threonine. O-Phospho-L-homoserine + H2O <=> L-Threonine + Orthophosphate (R01466, EC 4.2.3.1). Catalysed by threonine synthase: ANIA_03031.
- (GlcNAc)2 (Man)5 (Asn)1 => (GlcNAc)2 (Man)9 (Asn)1. GDP-D-mannose + G10694 <=> GDP + G01813 (R08599, EC 2.4.1.232). Catalysed by alpha 1,6-mannosyltransferase: ANIA_04716.
- 3-Geranylgeranylindole <=> 10,11-Epoxy-3-geranylgeranylindole. 3-Geranylgeranylindole + Oxygen + NADPH + H+ <=> 10,11-Epoxy-3-geranylgeranylindole + NADP+ + H2O (R10350, EC 1.14.13.-). Catalysed by FAD dependent monooxygenase: AN8140.2, ANIA_08140.
- Emindole SB <=> 14,15-Epoxyemindole SB. Emindole SB + Oxygen + NADPH + H+ <=> 14,15-Epoxyemindole SB + NADP+ + H2O (R10351, EC 1.14.13.-). Catalysed by FAD dependent monooxygenase: AN8140.2, ANIA_08140.
- 8-Amino-7-(carboxyamino)nonanoate <=> Dethiobiotin. 8-Amino-7-(carboxyamino)nonanoate + ATP <=> Dethiobiotin + ADP + Orthophosphate (R12934, EC 6.3.3.3). Catalysed by bifunctional dethiobiotin synthetase / spermidine---8-amino-7-oxononanoate transaminase: biA.
- L-Glutamate + L-Cysteine <=> gamma-L-Glutamyl-L-cysteine. ATP + L-Glutamate + L-Cysteine <=> ADP + Orthophosphate + gamma-L-Glutamyl-L-cysteine (R00894, EC 6.3.2.2). Catalysed by glutamate---cysteine ligase catalytic subunit: ANIA_03150; glutamate---cysteine ligase regulatory subunit: ANIA_02514.
- N-Acetyl-alpha-D-galactosamine 1-phosphate <=> UDP-N-acetyl-D-galactosamine. UTP + N-Acetyl-alpha-D-galactosamine 1-phosphate <=> Diphosphate + UDP-N-acetyl-D-galactosamine (R10183, EC 2.7.7.83). Catalysed by UDP-N-acetylglucosamine/UDP-N-acetylgalactosamine diphosphorylase: ANIA_09094.
- Testosterone <=> Dihydrotestosterone. Dihydrotestosterone + NADP+ <=> Testosterone + NADPH + H+ (R02497, EC 1.3.1.22). Catalysed by 3-oxo-5-alpha-steroid 4-dehydrogenase 3 / polyprenol reductase: ANIA_04071.
- 1D-myo-Inositol 3-phosphate <=> myo-Inositol. 1D-myo-Inositol 3-phosphate + H2O <=> myo-Inositol + Orthophosphate (R01187, EC 3.1.3.25). Catalysed by myo-inositol-1(or 4)-monophosphatase: ANIA_01136.
- 5-Hydroxy-L-tryptophan <=> Serotonin. 5-Hydroxy-L-tryptophan <=> Serotonin + CO2 (R02701, EC 4.1.1.28). Catalysed by aromatic-L-amino-acid/L-tryptophan decarboxylase: ANIA_10299.
- (S)-Malate <=> Pyruvate + CO2. (S)-Malate + NADP+ <=> Pyruvate + CO2 + NADPH + H+ (R00216, EC 1.1.1.40). Catalysed by malate dehydrogenase (oxaloacetate-decarboxylating)(NADP+): ANIA_06168.
- D-erythro-3-Methylmalate <=> 2-Oxobutanoate. 2-Oxobutanoate + CO2 + NADH + H+ <=> D-erythro-3-Methylmalate + NAD+ (R00994, EC 1.1.1.85). Catalysed by 3-isopropylmalate dehydrogenase: ANIA_00912, ANIA_02793.
- [Lipoyl-carrier protein E2]-N6-octanoyl-L-lysine <=> Enzyme N6-(dihydrolipoyl)lysine. [Lipoyl-carrier protein E2]-N6-octanoyl-L-lysine + [Fe-S] cluster scaffold protein carrying a [4Fe-4S]2+ cluster + 2 S-Adenosyl-L-methionine + 2 Reduced [2Fe-2S] ferredoxin + 8 H+ <=> Enzyme N6-(dihydrolipoyl)lysine + [Fe-S] cluster scaffold protein + 2 Hydrogen sulfide + 4 Fe2+ + 2 L-Methionine + 2 5'-Deoxyadenosine + 2 Oxidized [2Fe-2S] ferredoxin (R12423, EC 2.8.1.8). Catalysed by lipoyl synthase: ANIA_09486.
- 2,5-Dioxopentanoate <=> 2-Oxoglutarate. 2,5-Dioxopentanoate + NADP+ + H2O <=> 2-Oxoglutarate + NADPH + H+ (R00264, EC 1.2.1.3). Catalysed by aldehyde dehydrogenase (NAD+): ANIA_00554, ANIA_01689, ANIA_04054, ANIA_04126, ANIA_05435, ANIA_08985, ANIA_09034.
- 5-(2-Hydroxyethyl)-4-methylthiazole <=> 4-Methyl-5-(2-phosphooxyethyl)thiazole. ATP + 5-(2-Hydroxyethyl)-4-methylthiazole <=> ADP + 4-Methyl-5-(2-phosphooxyethyl)thiazole (R04448, EC 2.7.1.50). Catalysed by thiamine-phosphate diphosphorylase / hydroxyethylthiazole kinase: ANIA_10472.
- 4-Amino-5-hydroxymethyl-2-methylpyrimidine <=> 4-Amino-2-methyl-5-(phosphooxymethyl)pyrimidine. ATP + 4-Amino-5-hydroxymethyl-2-methylpyrimidine <=> ADP + 4-Amino-2-methyl-5-(phosphooxymethyl)pyrimidine (R03471, EC 2.7.1.49). Catalysed by hydroxymethylpyrimidine/phosphomethylpyrimidine kinase / thiaminase: ANIA_10762.
- 4-Amino-5-hydroxymethyl-2-methylpyrimidine diphosphate + 4-Methyl-5-(2-phosphooxyethyl)thiazole <=> Thiamin monophosphate. 4-Amino-5-hydroxymethyl-2-methylpyrimidine diphosphate + 4-Methyl-5-(2-phosphooxyethyl)thiazole <=> Diphosphate + Thiamin monophosphate (R03223, EC 2.5.1.3). Catalysed by thiamine-phosphate diphosphorylase / hydroxyethylthiazole kinase: ANIA_10472.
- Phenylpyruvate <=> L-Phenylalanine. L-Phenylalanine + 2-Oxoglutarate <=> Phenylpyruvate + L-Glutamate (R00694, EC 2.6.1.1, 2.6.1.5, 2.6.1.57, 2.6.1.9). Catalysed by histidinol-phosphate aminotransferase: ANIA_00717; aromatic amino acid aminotransferase I / 2-aminoadipate transaminase: ANIA_04156, ANIA_06338; aspartate aminotransferase, cytoplasmic: ANIA_06048, ANIA_08709; aspartate aminotransferase, mitochondrial: ANIA_01993.
- 1D-myo-Inositol 1,3,4,6-tetrakisphosphate <=> 1D-myo-Inositol 1,3,4,5,6-pentakisphosphate. ATP + 1D-myo-Inositol 1,3,4,6-tetrakisphosphate <=> ADP + 1D-myo-Inositol 1,3,4,5,6-pentakisphosphate (R03478, EC 2.7.1.140). Catalysed by inositol-polyphosphate multikinase: AN0156.2, ANIA_00156.
- 1D-myo-Inositol 1,3,4,5,6-pentakisphosphate <=> Phytic acid. Phytic acid + ADP <=> 1D-myo-Inositol 1,3,4,5,6-pentakisphosphate + ATP (R05202, EC 2.7.1.158). Catalysed by inositol-pentakisphosphate 2-kinase: ANIA_01854.
- L-Glutamate 5-semialdehyde <=> L-Glutamate. L-Glutamate 5-semialdehyde + NADP+ + H2O <=> L-Glutamate + NADPH + H+ (R13148, EC 1.2.1.88). Catalysed by 1-pyrroline-5-carboxylate dehydrogenase: ANIA_01733, ANIA_06022, ANIA_09278.
- myo-Inositol <=> D-Glucuronate. myo-Inositol + Oxygen <=> D-Glucuronate + H2O (R01184, EC 1.13.99.1). Catalysed by inositol oxygenase: ANIA_05985.
- O-Acetyl-L-serine + Hydrogen sulfide <=> L-Cysteine. O-Acetyl-L-serine + Hydrogen sulfide <=> L-Cysteine + Acetate (R00897, EC 2.5.1.47). Catalysed by cysteine synthase: ANIA_01513, ANIA_08057; O-acetylhomoserine/O-acetylserine sulfhydrylase: ANIA_08277.
- N-Acylsphingosine <=> Glucosylceramide. UDP-glucose + N-Acylsphingosine <=> UDP + Glucosylceramide (R01497, EC 2.4.1.80). Catalysed by ceramide glucosyltransferase: ANIA_08806.
- Betaine aldehyde <=> Betaine. Betaine aldehyde + NAD+ + H2O <=> Betaine + NADH + 2 H+ (R02565, EC 1.2.1.8). Catalysed by betaine-aldehyde dehydrogenase: ANIA_01430.
- Betaine aldehyde <=> Betaine. Betaine aldehyde + NADP+ + H2O <=> Betaine + NADPH + 2 H+ (R02566, EC 1.2.1.8). Catalysed by betaine-aldehyde dehydrogenase: ANIA_01430.
- UDP-alpha-D-galactose <=> UDP-alpha-D-galactofuranose (R00505, EC 5.4.99.9). Catalysed by UDP-galactopyranose mutase: ANIA_03112.
- Hexadecanoic acid <=> Palmitoyl-CoA. ATP + Hexadecanoic acid + CoA <=> AMP + Palmitoyl-CoA + Diphosphate (R01280, EC 6.2.1.3). Catalysed by long-chain-fatty-acid---CoA ligase: ANIA_06014, ANIA_08280.
- Ubiquinone + NADH + H+ => Ubiquinol + NAD+. Ubiquinone + NADH + H+ + 4 H+ <=> Ubiquinol + NAD+ + 4 H+ (R11945, EC 7.1.1.2). Catalysed by NADH-ubiquinone oxidoreductase chain 1: ANID_20007; NADH-ubiquinone oxidoreductase chain 2: ANID_20002; NADH-ubiquinone oxidoreductase chain 3: ANID_20018; NADH-ubiquinone oxidoreductase chain 4: ANID_20008; NADH-ubiquinone oxidoreductase chain 4L: ANID_20000; NADH-ubiquinone oxidoreductase chain 5: ANID_20001; NADH-ubiquinone oxidoreductase chain 6: ANID_20011; NADH dehydrogenase (ubiquinone) Fe-S protein 1: ANIA_04288; NADH dehydrogenase (ubiquinone) Fe-S protein 2: ANIA_02414; NADH dehydrogenase (ubiquinone) Fe-S protein 3: ANIA_10229; NADH dehydrogenase (ubiquinone) Fe-S protein 7: ANIA_04297; NADH dehydrogenase (ubiquinone) Fe-S protein 8: ANIA_05703; NADH dehydrogenase (ubiquinone) flavoprotein 1: ANIA_05629; NADH dehydrogenase (ubiquinone) flavoprotein 2: ANIA_06077.
- Ubiquinone + Succinate <=> Ubiquinol + Fumarate (R13223, EC 1.3.5.1). Catalysed by succinate dehydrogenase (ubiquinone) flavoprotein subunit: ANIA_02916; succinate dehydrogenase (ubiquinone) iron-sulfur subunit: ANIA_02332.
- D-Ribose 5-phosphate <=> 5-Phospho-alpha-D-ribose 1-diphosphate. ATP + D-Ribose 5-phosphate <=> AMP + 5-Phospho-alpha-D-ribose 1-diphosphate (R01049, EC 2.7.6.1). Catalysed by ribose-phosphate pyrophosphokinase: ANIA_01965, ANIA_03169, ANIA_06711.
- (Glc)3 (GlcNAc)2 (Man)9 (PP-Dol)1 + Protein asparagine <=> Dolichyl diphosphate + (Glc)3 (GlcNAc)2 (Man)9 (Asn)1. Protein asparagine + G00008 <=> Dolichyl diphosphate + G00009 (R05976, EC 2.4.99.18). Catalysed by dolichyl-diphosphooligosaccharide---protein glycosyltransferase: ANIA_01455; dolichyl-diphosphooligosaccharide---protein glycosyltransferase subunit 1 (ribophorin I): ANIA_07472; dolichyl-diphosphooligosaccharide---protein glycosyltransferase subunit 2 (ribophorin II): ANIA_01683; dolichyl-diphosphooligosaccharide---protein glycosyltransferase subunit DAD1/OST2: ANIA_04031; dolichyl-diphosphooligosaccharide---protein glycosyltransferase subunit DDOST/WBP1: ANIA_04683.
- ADP + Orthophosphate <=> ATP + H2O. ATP + H2O <=> ADP + Orthophosphate (R00086, EC 3.6.1.5). Catalysed by Golgi apyrase: ANIA_00210.
- D-Ribose 5-phosphate + D-Glyceraldehyde 3-phosphate + L-Glutamine <=> Pyridoxal phosphate. D-Ribose 5-phosphate + D-Glyceraldehyde 3-phosphate + L-Glutamine <=> Pyridoxal phosphate + L-Glutamate + 3 H2O + Orthophosphate (R10089, EC 4.3.3.6). Catalysed by pyridoxal 5'-phosphate synthase pdxS subunit: pyroA (ANIA_07725); pyridoxal 5'-phosphate synthase pdxT subunit: ANIA_06141.
- 2-Oxoadipate <=> Glutaryl-CoA. 2-Oxoadipate + CoA + NAD+ <=> Glutaryl-CoA + CO2 + NADH + H+ (R01933, EC 1.2.1.-). Catalysed by 2-oxoglutarate dehydrogenase E2 component (dihydrolipoamide succinyltransferase): ANIA_03466.
- 3-Dehydroshikimate <=> 3,4-Dihydroxybenzoate. 3-Dehydroshikimate <=> 3,4-Dihydroxybenzoate + H2O (R01627, EC 4.2.1.118). Catalysed by 3-dehydroshikimate dehydratase: ANIA_01140.
- Malonyl-[acyl-carrier protein] + Hexadecanoyl-[acp] <=> 3-Oxostearoyl-[acp]. Hexadecanoyl-[acp] + Malonyl-[acyl-carrier protein] <=> 3-Oxostearoyl-[acp] + Acyl-carrier protein + CO2 (R07762, EC 2.3.1.179, 2.3.1.199). Catalysed by 3-oxoacyl-[acyl-carrier-protein] synthase II: ANIA_07489; fatty acid elongase 3: ANIA_06435, ANIA_08117.
- 3-Oxostearoyl-[acp] <=> (3R)-3-Hydroxyoctadecanoyl-[acyl-carrier protein]. 3-Oxostearoyl-[acp] + NADPH + H+ <=> (3R)-3-Hydroxyoctadecanoyl-[acyl-carrier protein] + NADP+ (R07763, EC 1.1.1.100). Catalysed by 3-oxoacyl-[acyl-carrier protein] reductase: ANIA_04934, ANIA_06450, ANIA_10122, ANIA_10690.
- Octanoic acid <=> [Lipoyl-carrier protein E2]-N6-octanoyl-L-lysine. ATP + Octanoic acid + Lipoyl-carrier protein E2 <=> [Lipoyl-carrier protein E2]-N6-octanoyl-L-lysine + AMP + Diphosphate (R12429, EC 6.3.1.20). Catalysed by lipoate---protein ligase: ANIA_05732.
- Hexadecanoic acid <=> Palmitoyl-CoA. Palmitoyl-CoA + H2O <=> CoA + Hexadecanoic acid (R01274, EC 3.1.2.22). Catalysed by palmitoyl-protein thioesterase: ANIA_02497.
- Palmitoyl-CoA + Retinol <=> CoA + Retinyl palmitate (R02367, EC 2.3.1.76). Catalysed by diacylglycerol O-acyltransferase 1: ANIA_06159.
- Retinol <=> Retinal. Retinol + NAD+ <=> Retinal + NADH + H+ (R02124, EC 1.1.1.1). Catalysed by S-(hydroxymethyl)glutathione dehydrogenase / alcohol dehydrogenase: ANIA_07632; alcohol dehydrogenase, propanol-preferring: ANIA_00024, ANIA_02061, ANIA_02286, ANIA_03741, ANIA_08979.
- Links Retinol and Retinyl ester. Acyl-CoA + Retinol <=> CoA + Retinyl ester (R02366, EC 2.3.1.76). Catalysed by diacylglycerol O-acyltransferase 1: ANIA_06159.
- 11-cis-Retinol <=> 11-cis-Retinyl palmitate. Palmitoyl-CoA + 11-cis-Retinol <=> CoA + 11-cis-Retinyl palmitate (R08381, EC 2.3.1.76). Catalysed by diacylglycerol O-acyltransferase 1: ANIA_06159.
- CoA <=> Acyl-carrier protein. CoA + Apo-[acyl-carrier protein] <=> Adenosine 3',5'-bisphosphate + Acyl-carrier protein (R01625, EC 2.7.8.7, 2.7.8.-). Catalysed by holo-[acyl-carrier protein] synthase: ANIA_07043; 4'-phosphopantetheinyl transferase: ANIA_06140.
- Hexadecanoyl-[acp] <=> Palmitoyl-CoA. Hexadecanoyl-[acp] + CoA <=> Palmitoyl-CoA + Acyl-carrier protein (R10700, EC 2.3.1.86). Catalysed by fatty acid synthase subunit beta, fungi type: ANIA_03381, ANIA_07814, ANIA_07873, ANIA_09408.
- Malonyl-CoA <=> Very-long-chain 3-oxoacyl-CoA. Very-long-chain acyl-CoA + Malonyl-CoA <=> Very-long-chain 3-oxoacyl-CoA + CO2 + CoA (R10825, EC 2.3.1.199). Catalysed by fatty acid elongase 3: ANIA_06435, ANIA_08117.
- Acetoacetyl-CoA <=> Acetoacetate. Succinyl-CoA + Acetoacetate <=> Succinate + Acetoacetyl-CoA (R00410, EC 2.8.3.5). Catalysed by 3-oxoacid CoA-transferase: ANIA_05669, ANIA_09394, ANIA_10495.
- Acetoacetyl-CoA <=> Acetoacetate. ATP + Acetoacetate + CoA <=> AMP + Diphosphate + Acetoacetyl-CoA (R01357, EC 6.2.1.16). Catalysed by acetoacetyl-CoA synthetase: ANIA_01103, ANIA_01482.
- Acetoacetyl-CoA <=> (S)-3-Hydroxybutanoyl-CoA. (S)-3-Hydroxybutanoyl-CoA + NADP+ <=> Acetoacetyl-CoA + NADPH + H+ (R01976, EC 1.1.1.157). Catalysed by 3-hydroxybutyryl-CoA dehydrogenase: ANIA_07008.
- Episterol <=> 5,7,24(28)-Ergostatrienol. Episterol + 2 Ferrocytochrome b5 + Oxygen + 2 H+ <=> 5,7,24(28)-Ergostatrienol + 2 Ferricytochrome b5 + 2 H2O (R07505). Catalysed by Delta7-sterol 5-desaturase: ANIA_03638, ANIA_06506.
- Carnosine <=> beta-Alanyl-N(pi)-methyl-L-histidine. S-Adenosyl-L-methionine + Carnosine <=> S-Adenosyl-L-homocysteine + beta-Alanyl-N(pi)-methyl-L-histidine (R02144, EC 2.1.1.22). Catalysed by carnosine N-methyltransferase: ANIA_00865.
- 3-Oxopropanoate <=> beta-Alanine. beta-Alanine + 2-Oxoglutarate <=> 3-Oxopropanoate + L-Glutamate (R00908, EC 2.6.1.19). Catalysed by 4-aminobutyrate aminotransferase / (S)-3-amino-2-methylpropionate transaminase: ANIA_02248.
- Propanoyl-CoA <=> 2-Methylacetoacetyl-CoA. Propanoyl-CoA + Acetyl-CoA <=> CoA + 2-Methylacetoacetyl-CoA (R00927, EC 2.3.1.16). Catalysed by acetyl-CoA acyltransferase 1: ANIA_04009, ANIA_05646, ANIA_05698.
- Propanoyl-CoA <=> Enzyme N6-(S-propyldihydrolipoyl)lysine. Propanoyl-CoA + Enzyme N6-(dihydrolipoyl)lysine <=> CoA + Enzyme N6-(S-propyldihydrolipoyl)lysine (R10998, EC 2.3.1.168). Catalysed by 2-oxoisovalerate dehydrogenase E2 component (dihydrolipoyl transacylase): ANIA_03639.
- L-Glutamate <=> L-Glutamine. L-Glutamine + H2O <=> L-Glutamate + Ammonia (R00256, EC 6.3.5.5). Catalysed by carbamoyl-phosphate synthase large subunit: ANIA_05999; carbamoyl-phosphate synthase small subunit: ANIA_02243; carbamoyl-phosphate synthase / aspartate carbamoyltransferase: ANIA_00565.
- 2-Oxoglutaramate <=> 2-Oxoglutarate. 2-Oxoglutaramate + H2O <=> 2-Oxoglutarate + Ammonia (R00269, EC 3.5.1.3). Catalysed by omega-amidase: ANIA_10675.
- 2-Oxoglutarate <=> L-Glutamate. 2 L-Glutamate + NAD+ <=> L-Glutamine + 2-Oxoglutarate + NADH + H+ (R00093, EC 1.4.1.14). Catalysed by glutamate synthase (NADH): ANIA_05134.
- L-Glutamate <=> (S)-1-Pyrroline-5-carboxylate. (S)-1-Pyrroline-5-carboxylate + NAD+ + 2 H2O <=> L-Glutamate + NADH + H+ (R00707, EC 1.2.1.88). Catalysed by 1-pyrroline-5-carboxylate dehydrogenase: ANIA_01733, ANIA_06022, ANIA_09278.
- 2-Oxoglutarate <=> L-Glutamate. L-Glutamate + NAD+ + H2O <=> 2-Oxoglutarate + Ammonia + NADH + H+ (R00243, EC 1.4.1.2). Catalysed by glutamate dehydrogenase: ANIA_07451.
- Glycine + 2-Oxoglutarate <=> Glyoxylate + L-Glutamate. Glycine + H2O + Oxygen <=> Glyoxylate + Ammonia + Hydrogen peroxide (R00366, EC 1.4.3.3). Catalysed by D-amino-acid oxidase: ANIA_00174.
- Glyoxylate <=> (4R)-4-Hydroxy-2-oxoglutarate. (4R)-4-Hydroxy-2-oxoglutarate <=> Pyruvate + Glyoxylate (R00471, EC 4.1.3.16). Catalysed by 4-hydroxy-2-oxoglutarate aldolase: ANIA_01503, ANIA_10990.
- (4R)-4-Hydroxy-2-oxoglutarate <=> L-erythro-4-Hydroxyglutamate. L-erythro-4-Hydroxyglutamate + 2-Oxoglutarate <=> (4R)-4-Hydroxy-2-oxoglutarate + L-Glutamate (R05052, EC 2.6.1.1). Catalysed by aspartate aminotransferase, cytoplasmic: ANIA_06048, ANIA_08709; aspartate aminotransferase, mitochondrial: ANIA_01993.
- L-erythro-4-Hydroxyglutamate <=> L-1-Pyrroline-3-hydroxy-5-carboxylate. L-1-Pyrroline-3-hydroxy-5-carboxylate + NAD+ + 2 H2O <=> L-erythro-4-Hydroxyglutamate + NADH + H+ (R04444, EC 1.2.1.88). Catalysed by 1-pyrroline-5-carboxylate dehydrogenase: ANIA_01733, ANIA_06022, ANIA_09278.
- L-erythro-4-Hydroxyglutamate <=> L-1-Pyrroline-3-hydroxy-5-carboxylate. L-1-Pyrroline-3-hydroxy-5-carboxylate + NADP+ + 2 H2O <=> L-erythro-4-Hydroxyglutamate + NADPH + H+ (R04445, EC 1.2.1.88). Catalysed by 1-pyrroline-5-carboxylate dehydrogenase: ANIA_01733, ANIA_06022, ANIA_09278.
- L-erythro-4-Hydroxyglutamate <=> L-4-Hydroxyglutamate semialdehyde. L-erythro-4-Hydroxyglutamate + NADH + H+ <=> L-4-Hydroxyglutamate semialdehyde + NAD+ + H2O (R05051, EC 1.2.1.88). Catalysed by 1-pyrroline-5-carboxylate dehydrogenase: ANIA_01733, ANIA_06022, ANIA_09278.
- L-Serine + Glyoxylate <=> Glycine + Hydroxypyruvate. L-Serine + Pyruvate <=> Hydroxypyruvate + L-Alanine (R00585, EC 2.6.1.51). Catalysed by alanine-glyoxylate transaminase / serine-glyoxylate transaminase / serine-pyruvate transaminase: ANIA_01342.
- Pyridoxine <=> Pyridoxine phosphate. ATP + Pyridoxine <=> ADP + Pyridoxine phosphate (R01909, EC 2.7.1.35). Catalysed by pyridoxine kinase: ANIA_00270.
- Glycine <=> L-Threonine. L-Threonine <=> Glycine + Acetaldehyde (R00751, EC 4.1.2.48). Catalysed by threonine aldolase: ANIA_05426, ANIA_07564.
